One subsystem of 46503.2312 (emmamglass/PATHGENN), a genome-scale metabolic model of Parabacteroides merdae: 9 reactions and 18 genes.
The model file names no subsystems; reactions are grouped by the subsystem or pathway that their identifiers have in BiGG, VMH, KEGG or MetaCyc, so a group may be only a fragment of its pathway.
Gene identifiers with a prefix, such as pdi:BDI_3171, appear to be sequence matches in KEGG and can belong to other species.

1. Aminomethyltransferase, EC 1.4.4.2, 1.8.1.4, 2.1.2.10
   Glycine + Tetrahydrofolate + NAD <-> 5-10-Methylenetetrahydrofolate + NADH + CO2 + NH3  (cytosol)
   Genes: pdi:BDI_3171 or mgry:MSR1_27340 or parc:CI960_05055 or pdi:BDI_3052 or parc:CI960_07400 or parc:CI960_12675

2. (2S)-ethylmalonyl-CoA epimerase, EC 5.1.99.1
   Ethylmalonyl-CoA <-> (2R)-ethylmalonyl-CoA  (cytosol)
   Genes: pdi:BDI_0164

3. 2-Keto-4-Hydroxyglutaric Aldolase, EC 4.1.3.16, 4.1.3.42
   4-Hydroxy-2-oxoglutarate <-> Pyruvate + Glyoxalate  (cytosol)
   Genes: parc:CI960_22185

4. Glycolate dehydrogenase (NAD), EC 1.1.1.26, 1.1.1.29, 1.1.99.14
   NAD + Glycolate <-> Glyoxalate + NADH + H+  (cytosol)
   Genes: parc:CI960_21030 or bcel:BcellWH2_00603

5. Phosphoglycolate Phosphatase, Glyoxysomal, EC 3.1.3.18
   2-Phosphoglycolate + H2O -> Phosphate + Glycolate  (cytosol)
   Genes: css:Cst_c19060

6. (S)-2-Hydroxy-Acid Oxidase, EC 1.1.3.15
   O2 + Glycolate -> H2O2 + Glyoxalate  (cytosol)
   Genes: thet:F1847_08325 or gtl:EP073_08315

7. Hydroxypyruvate Aldose-Ketose-Isomerase, EC 5.3.1.22
   Hydroxypyruvate <-> Tartronate semialdehyde  (cytosol)
   Genes: pdi:BDI_1641 or est:DN752_22380

8. Nad+ Oxidoreductase, EC 1.17.1.9, 1.2.1.2
   NAD + Formate -> NADH + CO2  (cytosol)
   Genes: pmad:BAY61_29790 or tos:Theos_1375

9. Glycolaldehyde Dehydrogenase, EC 1.2.1.21
   H2O + NAD + Glycolaldehyde -> NADH + 2 H+ + Glycolate  (cytosol)
   Genes: pdi:BDI_2087

Subsystem: Glyoxylate and dicarboxylate metabolism